Genome-scale model of Yarrowia lipolytica W29 (yhong075-sketch/iyali26_gem): Model specific
Organism: Yarrowia lipolytica
13 reactions.

1. lipid pseudoreaction (R1371)
   5.6e-05 14-demethyllanosterol + 0.000125 ergosta-5,7,22,24(28)-tetraen-3beta-ol + 1.5e-05 zymosterol + 9.6e-05 episterol + 0.000114 fecosterol + 3.2e-05 lanosterol + 0.0056 ergosterol + 0.000417 complex sphingolipid + 0.001583 1-phosphatidyl-1D-myo-inositol + 0.000812 ergosterol ester + 0.000206 fatty acid + 0.00039 phosphatidyl-L-serine + 0.00288 phosphatidylcholine + 0.000697 phosphatidylethanolamine + 0.000781 triglyceride → lipid  (cytoplasm) Closed in the default model.

2. yeast 5 biomass pseudoreaction (R1372)
   0.00180978 H2O + 8.1791e-06 L-glutamate + 1.52595e-06 L-methionine + 1.55647e-06 AMP + 1.09563e-07 dAMP + 1.55647e-06 GMP + 1.52595e-06 CMP + 1.08953e-05 L-alanine + 8.1791e-06 L-glutamine + 0.00180978 ATP + 2.04477e-06 UMP + 5.24927e-06 L-aspartate + 9.91868e-06 L-glycine + 7.14145e-07 trehalose + 4.15059e-06 L-arginine + 5.24927e-06 L-asparagine + 7.75183e-06 L-serine + 1.30927e-06 L-cysteine + 7.41612e-08 dCMP + 7.41612e-08 dGMP + 1.09563e-07 dTMP + 1.58394e-05 glycogen + 2.28893e-06 L-histidine + 5.24927e-06 L-isoleucine + 3.93695e-06 L-proline + 6.01225e-06 L-threonine + 8.54533e-07 L-tryptophan + 7.62975e-06 L-leucine + 7.29405e-06 L-lysine + 3.47917e-06 L-phenylalanine + 2.74671e-08 riboflavin + 6.1038e-07 sulphate + 2.94509e-06 L-tyrosine + 7.84339e-06 L-valine + 3.47917e-05 (1-3)-beta-D-glucan + 2.50561e-05 mannan + 3.0519e-05 lipid → 0.00179147 H+_p+1 + 0.00180978 phosphate + 0.00180978 ADP + 3.0519e-05 biomass  (cytoplasm)
   MetaNetX MNXR142693

3. yeast 6 biomass pseudoreaction (R1387)
   1.1348 (1-6)-beta-D-glucan [endosome] + 59.276 H2O [cytoplasm] + 0.046 AMP [cytoplasm] + 0.0036 dAMP [cytoplasm] + 0.046 GMP [cytoplasm] + 0.0447 CMP [cytoplasm] + 59.276 ATP [cytoplasm] + 0.0599 UMP [cytoplasm] + 0.4588 Ala-tRNA(Ala) [cytoplasm] + 0.0234 trehalose [cytoplasm] + 0.1607 Arg-tRNA(Arg) [cytoplasm] + 0.1017 Asn-tRNA(Asn) [cytoplasm] + 0.2975 Asp-tRNA(Asp) [cytoplasm] + 0.0066 Cys-tRNA(Cys) [cytoplasm] + 0.0024 dCMP [cytoplasm] + 0.0024 dGMP [cytoplasm] + 0.0036 dTMP [cytoplasm] + 0.5185 glycogen [cytoplasm] + 0.1054 Gln-tRNA(Gln) [cytoplasm] + 0.3018 Glu-tRNA(Glu) [cytoplasm] + 0.2904 Gly-tRNA(Gly) [cytoplasm] + 0.0663 His-tRNA(His) [cytoplasm] + 0.1927 Ile-tRNA(Ile) [cytoplasm] + 0.2964 Leu-tRNA(Leu) [cytoplasm] + 0.2862 Lys-tRNA(Lys) [cytoplasm] + 0.0507 Met-tRNA(Met) [cytoplasm] + 0.1339 Phe-tRNA(Phe) [cytoplasm] + 0.1647 Pro-tRNA(Pro) [cytoplasm] + 0.00099 riboflavin [cytoplasm] + 0.1854 Ser-tRNA(Ser) [cytoplasm] + 0.02 sulphate [cytoplasm] + 0.1914 Thr-tRNA(Thr) [cytoplasm] + 0.0284 Trp-tRNA(Trp) [cytoplasm] + 0.102 Tyr-tRNA(Tyr) [cytoplasm] + 0.2646 Val-tRNA(Val) [cytoplasm] + 1.1348 (1-3)-beta-D-glucan [cytoplasm] + 0.8079 mannan [cytoplasm] + lipid [cytoplasm] → 59.305 H+_p+1 [cytoplasm] + 58.7 phosphate [cytoplasm] + 59.276 ADP [cytoplasm] + 0.4588 tRNA(Ala) [cytoplasm] + 0.1607 tRNA(Arg) [cytoplasm] + 0.1017 tRNA(Asn) [cytoplasm] + 0.2975 tRNA(Asp) [cytoplasm] + 0.0066 tRNA(Cys) [cytoplasm] + 0.1054 tRNA(Gln) [cytoplasm] + 0.3018 tRNA(Glu) [cytoplasm] + 0.2904 tRNA(Gly) [cytoplasm] + 0.0663 tRNA(His) [cytoplasm] + 0.1927 tRNA(Ile) [cytoplasm] + 0.2964 tRNA(Leu) [cytoplasm] + 0.2862 tRNA(Lys) [cytoplasm] + 0.0507 tRNA(Met) [cytoplasm] + 0.1339 tRNA(Phe) [cytoplasm] + 0.1647 tRNA(Pro) [cytoplasm] + 0.1854 tRNA(Ser) [cytoplasm] + 0.1914 tRNA(Thr) [cytoplasm] + 0.0284 tRNA(Trp) [cytoplasm] + 0.102 tRNA(Tyr) [cytoplasm] + 0.2646 tRNA(Val) [cytoplasm] + biomass [cytoplasm] Closed in the default model.

4. Amino acid composition (xAMINOACID)
   0.316 L-glutamate + 0.148 L-methionine + 0.388 L-alanine + 0.316 L-glutamine + 0.259 L-aspartate + 0.283 L-glycine + 0.229 L-arginine + 0.259 L-asparagine + 0.269 L-serine + 0.047 L-cysteine + 0.148 L-histidine + 0.21 L-isoleucine + 0.225 L-proline + 0.292 L-threonine + 0.047 L-tryptophan + 0.421 L-leucine + 0.334 L-lysine + 0.229 L-phenylalanine + 0.148 L-tyrosine + 0.292 L-valine → protein  (cytoplasm)
   MetaNetX MNXR96301

5. xBIOMASS
   86.7881 H2O + 0.0757 AMP + 0.0383 dAMP + 0.093 GMP + 0.0578 CMP + 86.7881 ATP + 0.0623 UMP + 0.0032 trehalose + 0.4068 chitin + 0.0377 dCMP + 0.0377 dGMP + 0.0383 dTMP + 0.4415 (1-3)-beta-D-glucan + 0.1104 mannan + protein + lipids → 86.7881 H+_p+1 + 86.7881 phosphate + 86.7881 ADP + biomass  (cytoplasm) Closed in the default model.

6. Non-growth associated maintenance (NGAM) (xMAINTENANCE)
   ATP + H2O → phosphate + ADP  (cytoplasm)

7. Fatty acids pool (xPOOL_FA_EM)
   0.003 laurate + 0.002 myristate + 0.19 palmitate + 0.042 stearate + 0.515 oleate + 0.199 linoleate ⇌ 0.951 fatty acid  (endosomal membrane)

8. Fatty acids pool (xPOOL_FA_EN)
   0.515 oleate + 0.19 palmitate + 0.042 stearate + 0.003 laurate + 0.002 myristate + 0.199 linoleate ⇌ 0.951 fatty acid  (endosome)

9. Fatty acids pool (xPOOL_FA_LP)
   0.003 laurate + 0.002 myristate + 0.19 palmitate + 0.042 stearate + 0.515 oleate + 0.199 linoleate ⇌ 0.951 fatty acid  (lipid particle)

10. Lipids pool (xLIPID)
   21.176 ergosterol [cytoplasm] + 0.1 ergosteryl palmitoleate [lipid particle] + 0.305 ergosteryl oleate [lipid particle] + 1.967 phosphatidyl-L-serine [endosomal membrane] + 12.51 triglyceride [lipid particle] + 3.152 fatty acid [lipid particle] + 3.6 1-phosphatidyl-1D-myo-inositol [endosomal membrane] + 0.842 cardiolipin [mitochondrial membrane] + 10.101 phosphatidylethanolamine [lipid particle] + 14.24 phosphatidylcholine [lipid particle] + 3.399 phosphatidate [lipid particle] → 1000 lipids [cytoplasm] Closed in the default model.

11. Fatty acids pool (xPOOL_FA_MI)
   0.003 laurate + 0.002 myristate + 0.19 palmitate + 0.042 stearate + 0.515 oleate + 0.199 linoleate ⇌ 0.951 fatty acid  (mitochondria)

12. Fatty acids pool (xPOOL_FA_MM)
   0.19 palmitate + 0.042 stearate + 0.003 laurate + 0.002 myristate + 0.515 oleate + 0.199 linoleate ⇌ 0.951 fatty acid  (mitochondrial membrane)

Boundary reactions, cytoplasm, leaves the system: biomass.